One subsystem of ModelinRefCondition_sqdg182_9_12_c (bgoli/cbmpy-dev), a genome-scale metabolic model of an organism or community that the file does not name: 19 reactions.
The model file names no subsystems; reactions are grouped by the subsystem or pathway that their identifiers have in BiGG, VMH, KEGG or MetaCyc, so a group may be only a fragment of its pathway.

reaction | equation | compartment | EC | gene rule | PMID
precorrin-6A reductase | H+ + NADPH + Precorrin 6A => NADP+ + Precorrin 6B | cytosol | 1.3.1.54 | - | -
precorrin-6Y C5,15-methyltransferase (decarboxylating) | 2 S-Adenosyl-L-methionine + Precorrin 6B => 2 H+ + CO2 + 2 S-Adenosyl-L-homocysteine + Precorrin 8 | cytosol | 2.1.1.132 | - | -
Hydrogenobyrinate  <=> Hydrogenobyrinate a,c diamide | 2 ATP + H2O + 2 L-Glutamine + Reduced ferredoxin + Hydrogenobyrinate => 2 ADP + H+ + Diphosphate + 2 L-Glutamate + Oxidized ferredoxin + Hydrogenobyrinate a,c diamide | cytosol | - | - | -
chlorophyll a synthase | H+ + Chlorophyllide a + Phytyl diphosphate => Diphosphate + Chlorophyll a | cytosol | 2.5.1.62 | - | -
precorrin-2 C20-methyltransferase | S-Adenosyl-L-methionine + dihydrosirohydrochlorin => H+ + S-Adenosyl-L-homocysteine + Precorrin 3 A | cytosol | 2.1.1.130 | - | -
Precorrin 3A + Oxygen <=> Precorrin 3B | H+ + 0.5 O2 + Precorrin 3 A => Precorrin 3B | cytosol | - | - | -
precorrin-3B C17-methyltransferase | S-Adenosyl-L-methionine + Precorrin 3B => 3 H+ + S-Adenosyl-L-homocysteine + Precorrin 4 | cytosol | 2.1.1.131 | - | -
precorrin-4 C11-methyltransferase | S-Adenosyl-L-methionine + Precorrin 4 => H+ + S-Adenosyl-L-homocysteine + Precorrin 5 | cytosol | 2.1.1.133 | - | -
cob(I)yrinic acid a,c-diamide adenosyltransferase | ATP + H+ + Cob(I)yrinate a,c diamide => Adenosyl cobyrinate diamide + Inorganic triphosphate | cytosol | 2.5.1.17 | - | -
uroporphyrinogen decarboxylase (uroporphyrinogen I) | 4 H+ + Uroporphyrinogen I => 4 CO2 + Coproporphyrinogen I | cytosol | 4.1.1.37 | - | -
Mg-protoporphyrin IX magnesium-lyase | ATP + H2O + Protoporphyrin + magnesium <=> ADP + 3 H+ + Phosphate + Magnesium protoporphyrin | cytosol | 6.6.1.1 | - | -
S-adenosyl-L-methionine_magnesium-protoporphyrin-IX O-methyltransferase | S-Adenosyl-L-methionine + Magnesium protoporphyrin => S-Adenosyl-L-homocysteine + Magnesium protoporphyrin monomethyl ester | cytosol | 2.1.1.11 | - | -
magnesium-protoporphyrin-IX 13-monomethyl ester,NADPH_h2o oxidoreductase (hydroxylating) | H2O + NADP+ + Magnesium protoporphyrin monomethyl ester => H+ + NADPH + 13(1)-Hydroxy-magnesium-protoporphyrin IX 13-monomethyl ester | cytosol | - | - | -
magnesium-protoporphyrin-IX 13-monomethyl ester,NADPH_oxygen oxidoreductase (hydroxylating) | H+ + O2 + NADPH + 13(1)-Hydroxy-magnesium-protoporphyrin IX 13-monomethyl ester => 2 H2O + NADP+ + 13(1)-Oxo-magnesium-protoporphyrin IX 13-monomethyl ester | cytosol | 1.14.13.81 | - | -
magnesium-protoporphyrin-IX 13-monomethyl ester NADPH_oxygen oxidoreductase (hydroxylating) | H+ + O2 + NADPH + 13(1)-Oxo-magnesium-protoporphyrin IX 13-monomethyl ester => 2 H2O + NADP+ + Divinylprotochlorophyllide | cytosol | 1.14.13.81 | - | -
divinyl protochlorophyllide a 8-vinyl-reductase | H+ + NADPH + Divinylprotochlorophyllide => NADP+ + Protochlorophyllide | cytosol | 1.3.1.75 | - | -
magnesium-protoporphyrin-IX 13-monomethyl ester,NADPH | NADP+ + 13(1)-Oxo-magnesium-protoporphyrin IX 13-monomethyl ester => H+ + NADPH + Divinylprotochlorophyllide | cytosol | - | - | -
magnesium-protoporphyrin-IX 13-monomethyl ester,NADPH | NADP+ + 13(1)-Hydroxy-magnesium-protoporphyrin IX 13-monomethyl ester => H+ + NADPH + 13(1)-Oxo-magnesium-protoporphyrin IX 13-monomethyl ester | cytosol | - | - | -
magnesium-protoporphyrin-IX 13-monomethyl ester,NADPH_oxygen oxidoreductase (hydroxylating) | H+ + O2 + NADPH + Magnesium protoporphyrin monomethyl ester => H2O + NADP+ + 13(1)-Hydroxy-magnesium-protoporphyrin IX 13-monomethyl ester | cytosol | 1.14.13.81 | - | -

Subsystem: Porphyrin and chlorophyll metabolism